One subsystem of SRR9220367.asm1 (Gibbons-Lab/2021_microbiome_course_data), a genome-scale metabolic model of an organism or community that the file does not name: 3 reactions and 3 genes.
The model file names no subsystems; reactions are grouped by the subsystem or pathway that their identifiers have in BiGG, VMH, KEGG or MetaCyc, so a group may be only a fragment of its pathway.

- 3-Hydroxypropanal + H+ + Nicotinamide adenine dinucleotide - reduced <-> 1,3-Propanediol + Nicotinamide adenine dinucleotide in the cytosol. 1,3-propanediol dehydrogenase (EC 1.1.1.202), encoded by k141_15_399.
- 2 H+ [periplasm] + Menaquinone 8 [cytosol] + Succinate [cytosol] -> Fumarate [cytosol] + 2 H+ [cytosol] + Menaquinol 8 [cytosol]. Fumarate reductase / succinate dehydrogenase (irreversible) (periplasmic, membrane potential dissipating), encoded by k141_9_150.
- ATP + Phosphate + Pyruvate -> AMP + H+ + Phosphoenolpyruvate + Diphosphate in the cytosol. Pyruvate,phosphate dikinase. (EC 2.7.9.1), encoded by k141_15_154.

Subsystem: Central Metabolism